# Cardiolipin Biosynthesis CL(18:0/18:4(6Z,9Z,12Z,15Z)/14:0/20:3(11Z,14Z,17Z)) (SMP0290179)

Organism: Mus musculus
Category: Metabolite Pathway / Metabolic

## Description
Cardiolipin (CL) is an important component of the inner mitochondrial membrane where it constitutes about 20% of the total lipid composition. It is essential for the optimal function of numerous enzymes that are involved in mitochondrial energy metabolism (Wikipedia). Cardiolipin biosynthesis occurs mainly in the mitochondria, but there also exists an alternative synthesis route for CDP-diacylglycerol that takes place in the endoplasmic reticulum. This second route may supplement this pathway. All membrane-localized enzymes are coloured dark green in the image. First, dihydroxyacetone phosphate (or glycerone phosphate) from glycolysis is used by the cytosolic enzyme glycerol-3-phosphate dehydrogenase [NAD(+)] to synthesize sn-glycerol 3-phosphate. Second, the mitochondrial outer membrane enzyme glycerol-3-phosphate acyltransferase esterifies an acyl-group to the sn-1 position of sn-glycerol 3-phosphate to form 1-acyl-sn-glycerol 3-phosphate (lysophosphatidic acid or LPA). Third, the enzyme 1-acyl-sn-glycerol-3-phosphate acyltransferase converts LPA into phosphatidic acid (PA or 1,2-diacyl-sn-glycerol 3-phosphate) by esterifying an acyl-group to the sn-2 position of the glycerol backbone. PA is then transferred to the inner mitochondrial membrane to continue cardiolipin synthesis. Fourth, magnesium-dependent phosphatidate cytidylyltransferase catalyzes the conversion of PA into CDP-diacylglycerol. Fifth, CDP-diacylglycerol--glycerol-3-phosphate 3-phosphatidyltransferase synthesizes phosphatidylglycerophosphate (PGP). Sixth, phosphatidylglycerophosphatase and protein-tyrosine phosphatase dephosphorylates PGP to form phosphatidylglycerol (PG). Last, cardiolipin synthase catalyzes the synthesis of cardiolipin by transferring a phosphatidyl group from a second CDP-diacylglycerol to PG. It requires a divalent metal cation cofactor.

## Proteins
Glycerol-3-phosphate dehydrogenase [NAD(+)], cytoplasmic (Gpd1, P13707); Glycerol-3-phosphate dehydrogenase [NAD(+)], cytoplasmic (Gpd1, Q5DTS5); 1-Acyl-sn-glycerol-3-phosphate acyltransferase epsilon (Agpat5, Q9D1E8); 1-acyl-sn-glycerol-3-phosphate acyltransferase epsilon (Agpat5, Q8CGN6); Phosphatidate cytidylyltransferase 2 (Cds2, Q99L43); Phosphatidate cytidylyltransferase 2 (Cds2, Q6NSU1); CDP-diacylglycerol--glycerol-3-phosphate 3-phosphatidyltransferase, mitochondrial (Pgs1, Q8BHF7); CDP-diacylglycerol--glycerol-3-phosphate 3-phosphatidyltransferase, mitochondrial (Pgs1, Q8R4R7); Phosphatidylglycerophosphatase and protein-tyrosine phosphatase 1 (Ptpmt1, Q66GT5); Phosphatidylglycerophosphatase and protein-tyrosine phosphatase 1 (Ptpmt1, Q9D622); Glycerol-3-phosphate acyltransferase; Cardiolipin synthase

## Genes in the diagram
Gpam, Crls1

## Metabolites
Coenzyme A; Cytidine monophosphate; Cytidine triphosphate; Dihydroxyacetone phosphate; Glycerol 3-phosphate; Heptadecanoyl-CoA; Hydrogen Ion; LysoPA(18:0/0:0); NAD; NADH; PA(18:0/18:4(6Z,9Z,12Z,15Z)); PG(16:0/16:0); Phosphate; Pyrophosphate; Stearidonoyl-CoA; Water

## Reactions among these elements
1. Dihydroxyacetone phosphate + NADH => Glycerol 3-phosphate + NAD; catalysed by Glycerol-3-phosphate dehydrogenase [NAD(+)], cytoplasmic (Gpd1)
2. LysoPA(18:0/0:0) + Stearidonoyl-CoA => Coenzyme A + PA(18:0/18:4(6Z,9Z,12Z,15Z)); catalysed by 1-Acyl-sn-glycerol-3-phosphate acyltransferase epsilon

## References
PMID 3027100, PMID 3755721, PMID 3015943, PMID 1721057, PMID 16682971, PMID 16141072